One subsystem of Escherichia coli str. K-12 substr. MG1655 (brsynth/rpExtractSink), a genome-scale metabolic model of Escherichia coli K-12: 10 reactions and 15 genes.
The model file names no subsystems; reactions are grouped by the subsystem or pathway that their identifiers have in BiGG, VMH, KEGG or MetaCyc, so a group may be only a fragment of its pathway.

reaction | equation | compartment | EC | gene rule | PMID
R63B5848B | ATP + D-glucose -> H(+) + D-glucopyranose 6-phosphate + ADP | cytoplasm | 2.7.1.1, 2.7.1.2 | GLK_ECOLI | -
RAC816246 | D-fructose 6-phosphate <-> D-glucopyranose 6-phosphate | cytoplasm | 5.3.1.9 | G6PI_ECOLI | -
R95BAE1CE | H(+) + NADH + 3-phospho-D-glyceroyl phosphate <-> D-glyceraldehyde 3-phosphate + NAD(+) + phosphate | cytoplasm | 1.2.1.12, 1.2.1.59 | G3P1_ECOLI | -
R9FED80B1 | D-glyceraldehyde 3-phosphate <-> dihydroxyacetone phosphate | cytoplasm | 5.3.1.1 | TPIS_ECOLI | -
RAFECFB27 | D-fructose 1,6-bisphosphate <-> D-glyceraldehyde 3-phosphate + dihydroxyacetone phosphate | cytoplasm | 4.1.2.13 | ALF1_ECOLI or ALF_ECOLI or YDJI_ECOLI | -
RD3DAA704 | 2-phospho-D-glycerate <-> H2O + phosphoenolpyruvate | cytoplasm | 4.2.1.11 | ENO_ECOLI | -
RC978DBA | H(+) + ADP + phosphoenolpyruvate -> pyruvate + ATP | cytoplasm | 2.7.1.40 | KPYK1_ECOLI or KPYK2_ECOLI | -
R269FD9C3 | H2O + pyruvate + ATP -> 2 H(+) + AMP + phosphoenolpyruvate + phosphate | cytoplasm | 2.7.9.2 | PPSA_ECOLI | -
R172CFD50 | D-fructose 6-phosphate + ATP -> H(+) + D-fructose 1,6-bisphosphate + ADP | cytoplasm | 2.7.1.11 | PFKA_ECOLI or PFKB_ECOLI | -
R9699FFEC | H2O + D-fructose 1,6-bisphosphate -> D-fructose 6-phosphate + phosphate | cytoplasm | 3.1.3.11, 3.1.3.7 | F16PA_ECOLI or GLPX_ECOLI | -

Subsystem: seed:Glycolysis and Gluconeogenesis/Glyceraldehyde3P to Pyruvate